# Microbial metabolism in diverse environments - Saccharothrix camelliae
KEGG pathway scah01120
Organism: Saccharothrix camelliae (Prokaryotes > Bacteria > Actinomycetota > Saccharothrix)
Projected from a reference pathway through KEGG orthologs, so not all of it need apply to this organism.
Only part of this genome's gene assignments is listed here.
Class: Pathway map

Pentose phosphate pathway, oxidative phase, glucose-6P => ribulose-5P (module M00006, partly present):
1. beta-D-Glucose 6-phosphate <=> D-Glucono-1,5-lactone 6-phosphate. beta-D-Glucose 6-phosphate + NADP+ <=> D-Glucono-1,5-lactone 6-phosphate + NADPH + H+ (R02736, EC 1.1.1.363, 1.1.1.49). Catalysed by glucose-6-phosphate 1-dehydrogenase: zwf (AB0F89_18440). Alternatively: beta-D-Glucose 6-phosphate + NAD+ <=> D-Glucono-1,5-lactone 6-phosphate + NADH + H+ (R10907, EC 1.1.1.363). Catalysed by glucose-6-phosphate 1-dehydrogenase: zwf.
2. D-Glucono-1,5-lactone 6-phosphate <=> 6-Phospho-D-gluconate. Reaction R02035.
3. 6-Phospho-D-gluconate <=> D-Ribulose 5-phosphate. 6-Phospho-D-gluconate + NADP+ <=> D-Ribulose 5-phosphate + CO2 + NADPH + H+ (R01528, EC 1.1.1.44). Catalysed by 6-phosphogluconate dehydrogenase: gnd (AB0F89_07315). Alternatively: 6-Phospho-D-gluconate + NAD+ <=> D-Ribulose 5-phosphate + CO2 + NADH + H+ (R10221, EC 1.1.1.343). Catalysed by 6-phosphogluconate dehydrogenase: gnd.

Further reactions:
(R)-Methylmalonyl-CoA <=> Succinyl-CoA (R00833, EC 5.4.99.2). Catalysed by methylmalonyl-CoA mutase: scpA (AB0F89_11195).
Succinate <=> Succinyl-CoA. ATP + Succinate + CoA <=> ADP + Orthophosphate + Succinyl-CoA (R00405, EC 6.2.1.5). Catalysed by succinyl-CoA synthetase alpha subunit: sucD (AB0F89_10645); succinyl-CoA synthetase beta subunit: sucC (AB0F89_10640).
2-Oxoglutarate <=> L-Glutamate. L-Glutamate + NADP+ + H2O <=> 2-Oxoglutarate + Ammonia + NADPH + H+ (R00248, EC 1.4.1.13). Catalysed by glutamate synthase (NADPH) large chain: gltB (AB0F89_15820), gltB (AB0F89_29385).
3-Phospho-D-glyceroyl phosphate <=> D-Glyceraldehyde 3-phosphate. D-Glyceraldehyde 3-phosphate + Orthophosphate + NAD+ <=> 3-Phospho-D-glyceroyl phosphate + NADH + H+ (R01061, EC 1.2.1.12). Catalysed by glyceraldehyde 3-phosphate dehydrogenase (phosphorylating): gap (AB0F89_18385).
D-Glyceraldehyde 3-phosphate <=> Glycerone phosphate (R01015, EC 5.3.1.1). Catalysed by triosephosphate isomerase (TIM): tpiA (AB0F89_18395).
D-Fructose 1,6-bisphosphate <=> D-Fructose 6-phosphate. D-Fructose 1,6-bisphosphate + H2O <=> D-Fructose 6-phosphate + Orthophosphate (R00762, EC 3.1.3.11). Catalysed by fructose-1,6-bisphosphatase II: glpX (AB0F89_03140).
Acetate <=> Acetyl-CoA. ATP + Acetate + CoA <=> AMP + Diphosphate + Acetyl-CoA (R00235, EC 6.2.1.1). Catalysed by acetyl-CoA synthetase: acs (AB0F89_05890).
(2S)-Lactyl-2-diphospho-5'-guanosine + 7,8-Didemethyl-8-hydroxy-5-deazariboflavin <=> Coenzyme F420-0. 7,8-Didemethyl-8-hydroxy-5-deazariboflavin + (2S)-Lactyl-2-diphospho-5'-guanosine <=> Coenzyme F420-0 + GMP (R09398, EC 2.7.8.28). Catalysed by LPPG:FO 2-phospho-L-lactate transferase: cofD (AB0F89_11555).
Sulfate <=> Adenylyl sulfate. ATP + Sulfate <=> Diphosphate + Adenylyl sulfate (R00529, EC 2.7.7.4). Catalysed by sulfate adenylyltransferase subunit 2: cysD (AB0F89_00005), cysD (AB0F89_23945).
Pyruvate <=> Phosphoenolpyruvate. ATP + Pyruvate <=> ADP + Phosphoenolpyruvate (R00200, EC 2.7.1.40). Catalysed by pyruvate kinase: pyk (AB0F89_15945).
Enolpyruvoyl-2-diphospho-5'-guanosine + 7,8-Didemethyl-8-hydroxy-5-deazariboflavin <=> Dehydro coenzyme F420-0. Enolpyruvoyl-2-diphospho-5'-guanosine + 7,8-Didemethyl-8-hydroxy-5-deazariboflavin <=> GMP + Dehydro coenzyme F420-0 (R12648, EC 2.7.8.28). Catalysed by LPPG:FO 2-phospho-L-lactate transferase: cofD.
Pyruvate <=> Acetyl-CoA. Pyruvate + CoA + NAD+ <=> Acetyl-CoA + CO2 + NADH + H+ (R00209, EC 1.2.1.104). Catalysed by pyruvate dehydrogenase E1 component: aceE (AB0F89_36900); dihydrolipoyl dehydrogenase: lpdA (AB0F89_13170), lpdA (AB0F89_36805).
L-Glutamate <=> L-Glutamine. 2 L-Glutamate + NADP+ <=> L-Glutamine + 2-Oxoglutarate + NADPH + H+ (R00114, EC 1.4.1.13). Catalysed by glutamate synthase (NADPH) large chain: gltB.
2-Oxoglutarate <=> Succinyl-CoA. 2-Oxoglutarate + CoA + NAD+ <=> Succinyl-CoA + CO2 + NADH + H+ (R08549, EC 1.2.1.105). Catalysed by dihydrolipoyl dehydrogenase: lpdA.
Ammonia <=> L-Glutamine. ATP + L-Glutamate + Ammonia <=> ADP + Orthophosphate + L-Glutamine (R00253, EC 6.3.1.2). Catalysed by glutamine synthetase: glnA (AB0F89_02040), glnA (AB0F89_02130).
O-Phospho-L-serine <=> L-Serine. O-Phospho-L-serine + H2O <=> L-Serine + Orthophosphate (R00582, EC 3.1.3.3). Catalysed by phosphoserine phosphatase: serB (AB0F89_01425).
Butanoyl-CoA <=> Crotonoyl-CoA. Butanoyl-CoA + NADP+ <=> Crotonoyl-CoA + NADPH + H+ (R09738, EC 1.3.1.86). Catalysed by crotonyl-CoA reductase: ccrA (AB0F89_13420).
2-Deoxy-5-keto-D-gluconic acid <=> 2-Deoxy-5-keto-D-gluconic acid 6-phosphate. 2-Deoxy-5-keto-D-gluconic acid + ATP <=> 2-Deoxy-5-keto-D-gluconic acid 6-phosphate + ADP (R05661, EC 2.7.1.92). Catalysed by 5-dehydro-2-deoxygluconokinase: iolC (AB0F89_08670).
2,3,4,5-Tetrahydrodipicolinate <=> N-Succinyl-2-L-amino-6-oxoheptanedioate. Succinyl-CoA + 2,3,4,5-Tetrahydrodipicolinate + H2O <=> CoA + N-Succinyl-2-L-amino-6-oxoheptanedioate (R04365, EC 2.3.1.117). Catalysed by 2,3,4,5-tetrahydropyridine-2,6-dicarboxylate N-succinyltransferase: dapD (AB0F89_02905).
